One subsystem of SRR9275106.asm1 (Gibbons-Lab/2021_microbiome_course_data), a genome-scale metabolic model of an organism or community that the file does not name: 9 reactions and 1 gene.
The model file names no subsystems; reactions are grouped by the subsystem or pathway that their identifiers have in BiGG, VMH, KEGG or MetaCyc, so a group may be only a fragment of its pathway.

1. Betaine-aldehyde dehydrogenase, EC 1.2.1.8
   Betaine aldehyde + H2O + NADP+ → Glycine betaine + 2 H+ + NADPH  (cytosol)

2. Glycine betaine demethylase
   Glycine betaine + H2O + O2 → N,N-Dimethylglycine + Formaldehyde + Hydrogen peroxide  (cytosol)
   Genes: k141_70_28

3. Dimethylglycine dehydrogenase
   N,N-Dimethylglycine + H2O + NAD+ ⇌ Formaldehyde + H+ + NADH + Sarcosine  (cytosol)

4. Sarcosine oxidase  tetrahydrofolate dependent
   O2 + Sarcosine + 5,6,7,8-Tetrahydrofolate → Glycine + Hydrogen peroxide + 5,10-Methylenetetrahydrofolate  (cytosol)

5. CHOLINE-SULFATASE-RXN, EC 3.1.6.6
   Choline sulfate + H2O → Choline + H+ + Sulfate  (cytosol)

6. Carnitine 3 dehydrogenase
   L-Carnitine + NAD+ → 3 dehydrocarnitine + H+ + NADH  (cytosol)

7. 3 oxoacid CoA transferase  Succinyl CoA dehydrocarnitine
   3 dehydrocarnitine + Succinyl-CoA → 3 dehydrocarnitine coenzyme A + Succinate  (cytosol)

8. Glycine betaine CoA C acetyltransferase
   CoA + 3 dehydrocarnitine coenzyme A ⇌ Acetyl-CoA + Glycine betaine coenzyme A  (cytosol)

9. Glycine betaine CoA thioesterase
   Glycine betaine coenzyme A + H2O → CoA + Glycine betaine + H+  (cytosol)

Subsystem: Alternate Carbon and Nitrogen source, Amines and Polyamines Metabolism